phosphatidylcholine in an organism or community that the file does not name
Subsystem of tpj13081 (desmondlun/MOST), a genome-scale metabolic model of an organism or community that the file does not name. It holds 3 reactions.

- choline + ATP => ADP + chp in the cytosol. CKT1, no gene assigned.
- chp + CTP C9H12N3O14P3 => Pyrophosphate + CDP-choline in the cytosol. PCYT, no gene assigned.
- 1,2-Diacyl-sn-glycerol + CDP-choline => phosphatidycholine + CMP in the cytosol. PPCS, no gene assigned.